645463.3.PATRIC.KEGGprot.bhi (csbl/cdifficile_diet_interactions): Nitrogen metabolism
Organism: an organism or community that the file does not name
7 reactions and 18 genes.
The model file names no subsystems; reactions are grouped by the subsystem or pathway that their identifiers have in BiGG, VMH, KEGG or MetaCyc, so a group may be only a fragment of its pathway.
Identifiers like cdc:CD196_3382 are KEGG genes, often of other species, which seem to stand in for this genome's matching genes.

reaction | equation | compartment | EC | gene rule | PMID
ATP:carbamate phosphotransferase | Carbamate + ATP <=> ADP + Carbamoylphosphate | cytosol | 2.7.2.2 | haxi:HAALTHF_04080n or cdc:CD196_3382 or ctc:CTC_01706 or cdf:CD630_35880 or cdf:CD630_35890 or cdc:CD196_3383 | -
reduced ferredoxin:dinitrogen oxidoreductase (ATP-hydrolysing) | N2 + 16 H2O + 16 ATP + 8 Reducedferredoxin <=> H2 + 16 ADP + 16 Phosphate + 2 NH3 + 6 H+ + 8 Oxidizedferredoxin | cytosol | 1.18.6.1 | mzi:HWN40_01995 or metf:CFE53_03355 | -
Ferredoxin--Nitrite Reductase | Nitrite + 7 H+ + 6 Reducedferredoxin <=> 2 H2O + NH3 + 6 Oxidizedferredoxin | cytosol | 1.7.7.1 | cdf:CD630_24310 | -
Nitrile aminohydrolase | R-CN + 2 H2O <=> NH3 + Carboxylic acid | cytosol | 3.5.5.1, 3.5.5.2, 3.5.5.5 | cdc:CD196_2686 or lrs:PX52LOC_04805 | -
Hydroxylamine Reductase (Nadh) | Hydroxylamine + NADH + 2 H+ => H2O + NAD + NH3 | cytosol | 1.7.1.10, 1.7.99.1 | cdc:CD196_2031 | -
ethylnitronate:oxygen 2-oxidoreductase (nitrite-forming) | Ethylnitronate + O2 + H+ + FMNH2 <=> H2O + FMN + Acetaldehyde + Nitrite | cytosol | 1.13.12.16 | pdc:CDIF630_02349 or amij:EQM06_11510 | -
ammonium-hydroxide:NADP+ oxidoreductase | 3 NADH + 4 H+ + Nitrite => NH4OH + H2O + 3 NAD | cytosol | 1.7.1.4 | ctc:CTC_02521 or fva:FV113G1_06790 or cbj:H04402_01403 or cia:BEN51_09555 | -